De Novo Triacylglycerol Biosynthesis TG(10:0/15:0/12:0) (SMP0026792, PW027667)

Organism: Homo sapiens
Category: Metabolite Pathway / Metabolic

Summary
A triglyceride (TG, triacylglycerol, TAG, or triacylglyceride) is an ester derived from glycerol and three fatty acids. Triglycerides are the main constituents of body fat in humans and other animals, as well as vegetable fat. They are also present in the blood to enable the bidirectional transference of adipose fat and blood glucose from the liver, and are a major component of human skin oils. (Wikipedia) De novo biosynthesis of triglycerides is also known as the phosphatidic acid pathway, and it is mainly associated with the liver and adipose tissue. All membrane-localized enzymes are coloured dark green in the image. First, dihydroxyacetone phosphate (or glycerone phosphate) from glycolysis is used by the cytosolic enzyme glycerol-3-phosphate dehydrogenase [NAD(+)] to synthesize sn-glycerol 3-phosphate. Second, the mitochondrial outer membrane enzyme glycerol-3-phosphate acyltransferase esterifies an acyl-group to the sn-1 position of sn-glycerol 3-phosphate to form 1-acyl-sn-glycerol 3-phosphate (lysophosphatidic acid or LPA). The next three steps are localized to the endoplasmic reticulum membrane. The enzyme 1-acyl-sn-glycerol-3-phosphate acyltransferase converts LPA into phosphatidic acid (1,2-diacyl-sn-glycerol 3-phosphate) by esterifying an acyl-group to the sn-2 position of the glycerol backbone. Next, magnesium-dependent phosphatidate phosphatase catalyzes the conversion of phosphatidic acid into diacylglycerol. Last, the enzyme diacylglycerol O-acyltransferase synthesizes triacylglycerol from diacylglycerol and a fatty acyl-CoA.

Reactions and transport
1. NADH + Dihydroxyacetone phosphate + Hydrogen Ion => NAD + Glycerol 3-phosphate; catalysed by Glycerol-3-phosphate dehydrogenase [NAD(+)], cytoplasmic (GPD1)
2. Decanoyl-CoA + Glycerol 3-phosphate => Coenzyme A + LPA(10:0/0:0); catalysed by Glycerol-3-phosphate acyltransferase 1, mitochondrial (GPAM)
3. LPA(10:0/0:0) + Pentadecanoyl-CoA => Coenzyme A + PA(10:0/15:0); catalysed by 1-acyl-sn-glycerol-3-phosphate acyltransferase alpha (AGPAT1)
4. PA(10:0/15:0) + Water => DG(10:0/15:0/0:0) + Phosphate; catalysed by Phosphatidate phosphatase LPIN1 (LPIN1)
5. DG(10:0/15:0/0:0) + Lauroyl-CoA => Coenzyme A + TG(10:0/15:0/12:0); catalysed by Diacylglycerol O-acyltransferase 1 (DGAT1)

Linked pathways
Glycolysis via Dihydroxyacetone phosphate

Proteins
Glycerol-3-phosphate acyltransferase 1, mitochondrial (GPAM, Q9HCL2); Glycerol-3-phosphate dehydrogenase [NAD(+)], cytoplasmic (GPD1, P21695); 1-acyl-sn-glycerol-3-phosphate acyltransferase alpha (AGPAT1, Q99943); Diacylglycerol O-acyltransferase 1 (DGAT1, O75907); Phosphatidate phosphatase LPIN1 (LPIN1, Q14693)

Metabolites
Coenzyme A; DG(10:0/15:0/0:0); Decanoyl-CoA; Dihydroxyacetone phosphate; Glycerol 3-phosphate; Hydrogen Ion; LPA(10:0/0:0); Lauroyl-CoA; NAD; NADH; PA(10:0/15:0); Pentadecanoyl-CoA; Phosphate; TG(10:0/15:0/12:0); Water

References
PMID 18238778, PMID 21873652, PMID 16214399, PMID 8944226, PMID 24549054, PMID 7772607, PMID 14702039, PMID 17974005